# Metabolic pathways - Shewanella sp. FDAARGOS_354 (part 7 of 8)
KEGG pathway shf01100
Organism: Shewanella sp. FDAARGOS_354 (Prokaryotes > Bacteria > other Gammaproteobacteria > Shewanella)
Projected from a reference pathway through KEGG orthologs, so not all of it need apply to this organism.

Further reactions:
2-(alpha-Hydroxypropyl)thiamine diphosphate <=> Enzyme N6-(S-propyldihydrolipoyl)lysine. 2-(alpha-Hydroxypropyl)thiamine diphosphate + Enzyme N6-(lipoyl)lysine <=> Enzyme N6-(S-propyldihydrolipoyl)lysine + Thiamin diphosphate (R10997, EC 1.2.4.4). Catalysed by 2-oxoisovalerate dehydrogenase E1 component subunit alpha: CEQ32_04300; 2-oxoisovalerate dehydrogenase E1 component subunit beta: CEQ32_04305.
(S)-3-Methyl-2-oxopentanoic acid <=> L-Isoleucine. L-Isoleucine + NAD+ + H2O <=> (S)-3-Methyl-2-oxopentanoic acid + Ammonia + NADH + H+ (R02196, EC 1.4.1.9). Catalysed by leucine dehydrogenase: CEQ32_02985.
(S)-3-Methyl-2-oxopentanoic acid <=> [Dihydrolipoyllysine-residue (2-methylpropanoyl)transferase] S-(2-methylbutanoyl)dihydrolipoyllysine. (S)-3-Methyl-2-oxopentanoic acid + Enzyme N6-(lipoyl)lysine <=> [Dihydrolipoyllysine-residue (2-methylpropanoyl)transferase] S-(2-methylbutanoyl)dihydrolipoyllysine + CO2 (R04225, EC 1.2.4.4). Catalysed by 2-oxoisovalerate dehydrogenase E1 component subunit alpha: CEQ32_04300; 2-oxoisovalerate dehydrogenase E1 component subunit beta: CEQ32_04305.
(S)-2-Methylbutanoyl-CoA <=> [Dihydrolipoyllysine-residue (2-methylpropanoyl)transferase] S-(2-methylbutanoyl)dihydrolipoyllysine. (S)-2-Methylbutanoyl-CoA + Enzyme N6-(dihydrolipoyl)lysine <=> CoA + [Dihydrolipoyllysine-residue (2-methylpropanoyl)transferase] S-(2-methylbutanoyl)dihydrolipoyllysine (R03174, EC 2.3.1.168). Catalysed by 2-oxoisovalerate dehydrogenase E2 component (dihydrolipoyl transacylase): CEQ32_04310.
D-Fructose <=> D-Fructose 6-phosphate. ATP + D-Fructose <=> ADP + D-Fructose 6-phosphate (R00760, EC 2.7.1.4). Catalysed by fructokinase: CEQ32_07915, CEQ32_16605.
D-Fructose 1-phosphate <=> Glycerone phosphate. D-Fructose 1-phosphate <=> Glycerone phosphate + D-Glyceraldehyde (R02568, EC 4.1.2.13). Catalysed by fructose-bisphosphate aldolase, class II: CEQ32_11785.
alpha-D-Glucose <=> beta-D-Glucose (R01602, EC 5.1.3.3). Catalysed by aldose 1-epimerase: CEQ32_04590, CEQ32_12905.
alpha-D-Glucose <=> Dextrin. Dextrin + H2O <=> D-Glucose + Dextrin (R01791, EC 3.2.1.3). Catalysed by glucoamylase: CEQ32_05135.
alpha-D-Glucose 6-phosphate <=> alpha-D-Glucose. Protein N(pi)-phospho-L-histidine + D-Glucose <=> Protein histidine + alpha-D-Glucose 6-phosphate (R02738, EC 2.7.1.199). Catalysed by sugar PTS system EIIA component: CEQ32_03435; glucose PTS system EIICB or EIICBA component: CEQ32_08070.
CTP <=> CMP. CTP + H2O <=> CMP + Diphosphate (R00515, EC 3.6.1.9, 3.6.1.-). Catalysed by nucleoside triphosphate diphosphatase: CEQ32_21860; nucleoside triphosphate pyrophosphatase: CEQ32_19245.
CMP <=> Cytosine. CMP + H2O <=> Cytosine + D-Ribose 5-phosphate (R00510, EC 3.2.2.10). Catalysed by pyrimidine/purine-5'-nucleotide nucleosidase: CEQ32_08415.
CMP <=> Cytidine. CMP + H2O <=> Cytidine + Orthophosphate (R00511, EC 3.1.3.5, 3.1.3.-). Catalysed by 5'-nucleotidase: CEQ32_22485; 5'-nucleotidase: CEQ32_02630; 5'/3'-nucleotidase: CEQ32_21895; pyrimidine 5'-nucleotidase: CEQ32_14145; 5'-nucleotidase / UDP-sugar diphosphatase: ushA.
Cytidine <=> Uridine. Cytidine + H2O <=> Uridine + Ammonia (R01878, EC 3.5.4.5). Catalysed by cytidine deaminase: CEQ32_02485.
Uridine <=> Uracil. Uridine + H2O <=> Uracil + D-Ribose (R01080, EC 3.2.2.3, 3.2.2.8). Catalysed by pyrimidine-specific ribonucleoside hydrolase: CEQ32_12400.
Uracil <=> Cytosine. Cytosine + H2O <=> Uracil + Ammonia (R00974, EC 3.5.4.1). Catalysed by cytosine/creatinine deaminase: CEQ32_09000.
Cytidine <=> Cytosine. Cytidine + H2O <=> Cytosine + D-Ribose (R02137, EC 3.2.2.8). Catalysed by pyrimidine-specific ribonucleoside hydrolase: CEQ32_12400.
Cytidine <=> Cytosine. Cytidine + Orthophosphate <=> Cytosine + alpha-D-Ribose 1-phosphate (R02296, EC 2.4.2.2). Catalysed by purine/pyrimidine-nucleoside phosphorylase: CEQ32_17770.
CMP <=> Cytidine. ATP + Cytidine <=> ADP + CMP (R00513, EC 2.7.1.48). Catalysed by uridine kinase: CEQ32_03090.
CMP <=> Cytidine. UTP + Cytidine <=> UDP + CMP (R00516). Catalysed by uridine kinase: CEQ32_03090.
CMP <=> Cytidine. GTP + Cytidine <=> GDP + CMP (R00517, EC 2.7.1.48). Catalysed by uridine kinase: CEQ32_03090.
CMP <=> Cytidine. dATP + Cytidine <=> dADP + CMP (R01548). Catalysed by uridine kinase: CEQ32_03090.
CMP <=> Cytidine. dGTP + Cytidine <=> dGDP + CMP (R02091). Catalysed by uridine kinase: CEQ32_03090.
CMP <=> Cytidine. dCTP + Cytidine <=> dCDP + CMP (R02371). Catalysed by uridine kinase: CEQ32_03090.
CMP <=> Cytidine. dUTP + Cytidine <=> dUDP + CMP (R02372). Catalysed by uridine kinase: CEQ32_03090.
CDP <=> CMP. ATP + CMP <=> ADP + CDP (R00512, EC 2.7.4.25). Catalysed by CMP/dCMP kinase: CEQ32_04870.
dCTP <=> dUTP. dCTP + H2O <=> dUTP + Ammonia (R02325, EC 3.5.4.13). Catalysed by dCTP deaminase: CEQ32_03095.
dUDP <=> dUMP. ATP + dUMP <=> ADP + dUDP (R02098, EC 2.7.4.9). Catalysed by dTMP kinase: CEQ32_03110.
dUTP <=> UTP. UTP + Formate <=> dUTP + CO2 + H2O (R11635, EC 1.1.98.6). Catalysed by ribonucleoside-triphosphate reductase (formate): CEQ32_02320.
CTP <=> dCTP. CTP + Formate <=> dCTP + CO2 + H2O (R11636, EC 1.1.98.6). Catalysed by ribonucleoside-triphosphate reductase (formate): CEQ32_02320.
Glutaconyl-1-CoA <=> Crotonoyl-CoA. Glutaconyl-1-CoA <=> Crotonoyl-CoA + CO2 (R03028, EC 1.3.8.6, 7.2.4.5). Catalysed by carboxybiotin decarboxylase: CEQ32_02240.
L-Serine <=> Dehydroalanine. L-Serine <=> Dehydroalanine + H2O (R00590, EC 4.3.1.17). Catalysed by L-serine dehydratase: CEQ32_03630.
L-Serine <=> 5,10-Methylenetetrahydromethanopterin. L-Serine + 5,6,7,8-Tetrahydromethanopterin <=> 5,10-Methylenetetrahydromethanopterin + Glycine + H2O (R09099, EC 2.1.2.1). Catalysed by glycine hydroxymethyltransferase: glyA.
D-Glycerate <=> 2-Hydroxy-3-oxopropanoate. D-Glycerate + NAD+ <=> 2-Hydroxy-3-oxopropanoate + NADH + H+ (R01745, EC 1.1.1.60). Catalysed by 2-hydroxy-3-oxopropionate reductase: CEQ32_02585.
D-Glycerate <=> 2-Hydroxy-3-oxopropanoate. D-Glycerate + NADP+ <=> 2-Hydroxy-3-oxopropanoate + NADPH + H+ (R01747, EC 1.1.1.60). Catalysed by 2-hydroxy-3-oxopropionate reductase: CEQ32_02585.
N-Acetyl-D-glucosamine <=> N-Acetyl-alpha-D-glucosamine 1-phosphate. N-Acetyl-D-glucosamine + ATP <=> N-Acetyl-alpha-D-glucosamine 1-phosphate + ADP (R08968, EC 2.7.1.162, 2.7.1.-). Catalysed by N-acetylmuramate 1-kinase: CEQ32_21120.
Chitobiose <=> N-Acetyl-D-glucosamine. Chitobiose + H2O <=> 2 N-Acetyl-D-glucosamine (R00022, EC 3.2.1.52). Catalysed by beta-N-acetylhexosaminidase: CEQ32_03635; hexosaminidase: CEQ32_21620.
Uroporphyrinogen I <=> Coproporphyrinogen I. Uroporphyrinogen I <=> Coproporphyrinogen I + 4 CO2 (R04972, EC 4.1.1.37). Catalysed by uroporphyrinogen decarboxylase: CEQ32_13915.
Heme <=> Heme O. Heme + H2O + trans,trans-Farnesyl diphosphate <=> Heme O + Diphosphate (R07411, EC 2.5.1.141). Catalysed by heme o synthase: CEQ32_15270, CEQ32_15635.
Heme O <=> Heme A. Heme O + H2O + 2 Acceptor <=> Heme A + 2 Reduced acceptor (R07412, EC 1.17.99.9). Catalysed by heme a synthase: CEQ32_15265.
Hydroxyproline <=> L-1-Pyrroline-3-hydroxy-5-carboxylate. Hydroxyproline + NAD+ <=> L-1-Pyrroline-3-hydroxy-5-carboxylate + NADH + H+ (R03291, EC 1.5.1.2). Catalysed by pyrroline-5-carboxylate reductase: CEQ32_22330.
Hydroxyproline <=> L-1-Pyrroline-3-hydroxy-5-carboxylate. Hydroxyproline + NADP+ <=> L-1-Pyrroline-3-hydroxy-5-carboxylate + NADPH + H+ (R03293, EC 1.5.1.2). Catalysed by pyrroline-5-carboxylate reductase: CEQ32_22330.
alpha-D-Ribose 1-phosphate <=> D-Ribose 5-phosphate (R01057, EC 5.4.2.2, 5.4.2.7). Catalysed by phosphoglucomutase: CEQ32_04285; phosphopentomutase: CEQ32_09815.
UMP <=> UTP. UTP + H2O <=> UMP + Diphosphate (R00662, EC 3.6.1.9, 3.6.1.-). Catalysed by nucleoside triphosphate diphosphatase: CEQ32_21860; nucleoside triphosphate pyrophosphatase: CEQ32_19245; UTP pyrophosphatase: CEQ32_02295.
UMP <=> Uridine. UMP + H2O <=> Uridine + Orthophosphate (R00963, EC 3.1.3.5, 3.1.3.-). Catalysed by 5'-nucleotidase: CEQ32_22485; 5'-nucleotidase: CEQ32_02630; 5'/3'-nucleotidase: CEQ32_21895; pyrimidine 5'-nucleotidase: CEQ32_14145; 5'-nucleotidase / UDP-sugar diphosphatase: ushA.
UMP <=> Uracil. UMP + Diphosphate <=> Uracil + 5-Phospho-alpha-D-ribose 1-diphosphate (R00966, EC 2.4.2.9). Catalysed by uracil phosphoribosyltransferase: CEQ32_02645.
UMP <=> Uridine. UTP + Uridine <=> UDP + UMP (R00967). Catalysed by uridine kinase: CEQ32_03090.
UMP <=> Uridine. GTP + Uridine <=> GDP + UMP (R00968, EC 2.7.1.48). Catalysed by uridine kinase: CEQ32_03090.
UMP <=> Uridine. ITP + Uridine <=> IDP + UMP (R00970). Catalysed by uridine kinase: CEQ32_03090.
UMP <=> Uridine. dGTP + Uridine <=> dGDP + UMP (R01880). Catalysed by uridine kinase: CEQ32_03090.
UMP <=> Uridine. dTTP + Uridine <=> dTDP + UMP (R02097). Catalysed by uridine kinase: CEQ32_03090.
UMP <=> Uridine. dCTP + Uridine <=> dCDP + UMP (R02327). Catalysed by uridine kinase: CEQ32_03090.
UMP <=> Uridine. dUTP + Uridine <=> dUDP + UMP (R02332). Catalysed by uridine kinase: CEQ32_03090.
UMP <=> Uracil. UMP + H2O <=> Uracil + D-Ribose 5-phosphate (R12955, EC 3.2.2.10). Catalysed by pyrimidine/purine-5'-nucleotide nucleosidase: CEQ32_08415.
Riboflavin <=> FMN. FMN + H2O <=> Riboflavin + Orthophosphate (R00548, EC 3.1.3.102). Catalysed by FMN hydrolase / 5-amino-6-(5-phospho-D-ribitylamino)uracil phosphatase: CEQ32_18470.
Thiamin diphosphate <=> Thiamin monophosphate. Thiamin diphosphate + H2O <=> Thiamin monophosphate + Orthophosphate (R00615, EC 3.6.1.-). Catalysed by ribosome biogenesis GTPase / thiamine phosphate phosphatase: CEQ32_13165.
Thiamin diphosphate <=> Thiamin triphosphate. Thiamin diphosphate + ADP <=> Thiamin triphosphate + AMP (R11319, EC 2.7.4.3). Catalysed by adenylate kinase: CEQ32_06195.
Inositol 1-phosphate <=> myo-Inositol. Inositol 1-phosphate + H2O <=> myo-Inositol + Orthophosphate (R01185, EC 3.1.3.25). Catalysed by myo-inositol-1(or 4)-monophosphatase: CEQ32_03680.
2-Polyprenyl-6-methoxyphenol <=> 2-Polyprenyl-6-methoxy-1,4-benzoquinone. 2-Polyprenyl-6-methoxyphenol + Oxygen <=> 2-Polyprenyl-6-methoxy-1,4-benzoquinone + H2O (R08773, EC 1.14.13.-). Catalysed by 2-octaprenyl-6-methoxyphenol hydroxylase: ubiH.
2-Polyprenyl-6-methoxy-1,4-benzoquinone <=> 2-Polyprenyl-3-methyl-6-methoxy-1,4-benzoquinone. 2-Polyprenyl-6-methoxy-1,4-benzoquinone + S-Adenosyl-L-methionine <=> 2-Polyprenyl-3-methyl-6-methoxy-1,4-benzoquinone + S-Adenosyl-L-homocysteine (R08774). Catalysed by demethylmenaquinone methyltransferase / 2-methoxy-6-polyprenyl-1,4-benzoquinol methylase: CEQ32_18825.
2-Polyprenyl-3-methyl-6-methoxy-1,4-benzoquinone <=> 2-Polyprenyl-3-methyl-5-hydroxy-6-methoxy-1,4-benzoquinone. 2-Polyprenyl-3-methyl-6-methoxy-1,4-benzoquinone + Reduced acceptor + Oxygen <=> 2-Polyprenyl-3-methyl-5-hydroxy-6-methoxy-1,4-benzoquinone + Acceptor + H2O (R08775, EC 1.14.13.-). Catalysed by 3-demethoxyubiquinol 3-hydroxylase: ubiF.
Links Ubiquinol and Ubiquinone. 2 Ubiquinol + Oxygen + 4 H+ <=> 2 Ubiquinone + 2 H2O + 4 H+ (R11325, EC 7.1.1.7). Catalysed by cytochrome bd ubiquinol oxidase subunit I: CEQ32_22570; cytochrome bd ubiquinol oxidase subunit II: cydB (CEQ32_22575).
Links Ubiquinol and Ubiquinone. 2 Ubiquinol + Oxygen + 8 H+ <=> 2 Ubiquinone + 2 H2O + 8 H+ (R11335, EC 7.1.1.3). Catalysed by cytochrome o ubiquinol oxidase subunit II: cyoA (CEQ32_15615); cytochrome o ubiquinol oxidase subunit I: cyoB (CEQ32_15620).
meso-2,6-Diaminoheptanedioate <=> UDP-N-acetylmuramoyl-L-alanyl-gamma-D-glutamyl-meso-2,6-diaminopimelate. ATP + UDP-N-acetylmuramoyl-L-alanyl-D-glutamate + meso-2,6-Diaminoheptanedioate <=> ADP + Orthophosphate + UDP-N-acetylmuramoyl-L-alanyl-gamma-D-glutamyl-meso-2,6-diaminopimelate (R02788, EC 6.3.2.13). Catalysed by UDP-N-acetylmuramoyl-L-alanyl-D-glutamate--2,6-diaminopimelate ligase: CEQ32_18650.
UDP-N-acetylmuramoyl-L-alanyl-gamma-D-glutamyl-meso-2,6-diaminopimelate <=> UDP-N-acetylmuramoyl-L-alanyl-D-glutamyl-6-carboxy-L-lysyl-D-alanyl-D-alanine. ATP + UDP-N-acetylmuramoyl-L-alanyl-gamma-D-glutamyl-meso-2,6-diaminopimelate + D-Alanyl-D-alanine <=> ADP + Orthophosphate + UDP-N-acetylmuramoyl-L-alanyl-D-glutamyl-6-carboxy-L-lysyl-D-alanyl-D-alanine (R04617, EC 6.3.2.10). Catalysed by UDP-N-acetylmuramoyl-tripeptide--D-alanyl-D-alanine ligase: CEQ32_18655.
UDP-N-acetylmuramoyl-L-alanyl-D-glutamyl-6-carboxy-L-lysyl-D-alanyl-D-alanine <=> Undecaprenyl-diphospho-N-acetylmuramoyl-L-alanyl-D-glutamyl-meso-2,6-diaminopimeloyl-D-alanyl-D-alanine. UDP-N-acetylmuramoyl-L-alanyl-D-glutamyl-6-carboxy-L-lysyl-D-alanyl-D-alanine + di-trans,poly-cis-Undecaprenyl phosphate <=> UMP + Undecaprenyl-diphospho-N-acetylmuramoyl-L-alanyl-D-glutamyl-meso-2,6-diaminopimeloyl-D-alanyl-D-alanine (R05630, EC 2.7.8.13). Catalysed by phospho-N-acetylmuramoyl-pentapeptide-transferase: CEQ32_18660.
Undecaprenyl-diphospho-N-acetylmuramoyl-L-alanyl-D-glutamyl-meso-2,6-diaminopimeloyl-D-alanyl-D-alanine <=> Undecaprenyl-diphospho-N-acetylmuramoyl-(N-acetylglucosamine)-L-alanyl-D-glutamyl-meso-2,6-diaminopimeloyl-D-alanyl-D-alanine. Undecaprenyl-diphospho-N-acetylmuramoyl-L-alanyl-D-glutamyl-meso-2,6-diaminopimeloyl-D-alanyl-D-alanine + UDP-N-acetyl-alpha-D-glucosamine <=> Undecaprenyl-diphospho-N-acetylmuramoyl-(N-acetylglucosamine)-L-alanyl-D-glutamyl-meso-2,6-diaminopimeloyl-D-alanyl-D-alanine + UDP (R05032, EC 2.4.1.227). Catalysed by UDP-N-acetylglucosamine--N-acetylmuramyl-(pentapeptide) pyrophosphoryl-undecaprenol N-acetylglucosamine transferase: murG (CEQ32_18675).
UDP-glucose <=> D-Glucose 1-phosphate. UDP-glucose + H2O <=> UMP + D-Glucose 1-phosphate (R00287, EC 3.6.1.9). Catalysed by nucleoside triphosphate diphosphatase: CEQ32_21860.
Sucrose <=> D-Glucose + D-Fructose. Sucrose + H2O <=> D-Fructose + D-Glucose (R00801, EC 3.2.1.20). Catalysed by alpha-glucosidase: CEQ32_05100, CEQ32_06130.
Sucrose <=> D-Glucose 1-phosphate. Sucrose + Orthophosphate <=> D-Fructose + D-Glucose 1-phosphate (R00803, EC 2.4.1.7). Catalysed by sucrose phosphorylase: CEQ32_16590.
L-Arabinonate <=> 2-Dehydro-3-deoxy-L-arabinonate. L-Arabinonate <=> 2-Dehydro-3-deoxy-L-arabinonate + H2O (R02522, EC 4.2.1.25). Catalysed by L-arabonate dehydrase: CEQ32_04610.
L-Arabinose <=> L-Ribulose (R01761, EC 5.3.1.4). Catalysed by L-arabinose isomerase: CEQ32_04670.
O-Succinyl-L-homoserine <=> 2-Oxobutanoate. O-Succinyl-L-homoserine + H2O <=> 2-Oxobutanoate + Succinate + Ammonia (R00999, EC 2.5.1.48). Catalysed by cystathionine gamma-synthase: metB.
O-Succinyl-L-homoserine <=> L-Homocysteine. O-Succinyl-L-homoserine + Hydrogen sulfide <=> L-Homocysteine + Succinate (R01288, EC 2.5.1.48). Catalysed by cystathionine gamma-synthase: metB.
(Indol-3-yl)acetamide <=> Indole-3-acetate. (Indol-3-yl)acetamide + H2O <=> Indole-3-acetate + Ammonia (R03096, EC 3.5.1.4). Catalysed by amidase: CEQ32_12015.
L-Formylkynurenine <=> Formylanthranilate. L-Formylkynurenine + H2O <=> Formylanthranilate + L-Alanine (R03936, EC 3.7.1.3). Catalysed by kynureninase: CEQ32_17935.
Anthranilate <=> L-Kynurenine. L-Kynurenine + H2O <=> Anthranilate + L-Alanine (R00987, EC 3.7.1.3). Catalysed by kynureninase: CEQ32_17935.
3-Hydroxyanthranilate <=> Cinnavalininate. 2 3-Hydroxyanthranilate + 4 Oxygen <=> Cinnavalininate + 2 Superoxide + 2 Hydrogen peroxide + 2 H+ (R02670, EC 1.11.1.21, 1.11.1.6). Catalysed by catalase: CEQ32_21000; catalase-peroxidase: katG.
Nicotinate D-ribonucleotide <=> Deamino-NAD+. Deamino-NAD+ + H2O <=> AMP + Nicotinate D-ribonucleotide (R03004, EC 3.6.1.9). Catalysed by nucleoside triphosphate diphosphatase: CEQ32_21860.
Nicotinate D-ribonucleotide <=> Nicotinate D-ribonucleoside. Nicotinate D-ribonucleotide + H2O <=> Nicotinate D-ribonucleoside + Orthophosphate (R03346, EC 3.1.3.5). Catalysed by 5'-nucleotidase: CEQ32_22485; 5'-nucleotidase: CEQ32_02630; 5'/3'-nucleotidase: CEQ32_21895; 5'-nucleotidase / UDP-sugar diphosphatase: ushA.
Nicotinate D-ribonucleoside <=> Nicotinate. Nicotinate D-ribonucleoside + Orthophosphate <=> Nicotinate + alpha-D-Ribose 1-phosphate + H+ (R02295, EC 2.4.2.1). Catalysed by purine-nucleoside phosphorylase: deoD.
NAD+ <=> NADP+. ATP + NAD+ <=> ADP + NADP+ (R00104, EC 2.7.1.23). Catalysed by NAD+ kinase: CEQ32_08545.
NAD+ <=> Nicotinamide. NAD+ + Histone N6-acetyl-L-lysine + H2O <=> Nicotinamide + Histone-L-lysine + O-Acetyl-ADP-ribose + H+ (R10633, EC 2.3.1.286). Catalysed by NAD-dependent protein deacetylase/lipoamidase: CEQ32_06585.
NAD+ <=> Nicotinamide. NAD+ + Protein N6-acetyl-L-lysine + H2O <=> Nicotinamide + Protein lysine + O-Acetyl-ADP-ribose + H+ (R10634, EC 2.3.1.286). Catalysed by NAD-dependent protein deacetylase/lipoamidase: CEQ32_06585.
NAD+ <=> NADP+. NADPH + NAD+ + H+ <=> NADP+ + NADH + H+ (R13176, EC 7.1.1.1). Catalysed by proton-translocating NAD(P)+ transhydrogenase subunit alpha: CEQ32_20740; proton-translocating NAD(P)+ transhydrogenase subunit beta: CEQ32_20735.
dGDP <=> dGTP. dGTP + Pyruvate <=> dGDP + Phosphoenolpyruvate (R01858, EC 2.7.1.40). Catalysed by pyruvate kinase: pyk.
dGDP <=> dGMP. ATP + dGMP <=> ADP + dGDP (R02090, EC 2.7.4.8). Catalysed by guanylate kinase: CEQ32_14225.
dCDP <=> dCMP. ATP + dCMP <=> ADP + dCDP (R01665, EC 2.7.4.25). Catalysed by CMP/dCMP kinase: CEQ32_04870.
4-Methyl-2-oxopentanoate <=> L-Leucine. L-Leucine + H2O + NAD+ <=> 4-Methyl-2-oxopentanoate + Ammonia + NADH + H+ (R01088, EC 1.4.1.9). Catalysed by leucine dehydrogenase: CEQ32_02985.
Links Enzyme N6-(lipoyl)lysine + 4-Methyl-2-oxopentanoate and [Dihydrolipoyllysine-residue (2-methylpropanoyl)transferase] S-(3-methylbutanoyl)dihydrolipoyllysine. 4-Methyl-2-oxopentanoate + Enzyme N6-(lipoyl)lysine <=> [Dihydrolipoyllysine-residue (2-methylpropanoyl)transferase] S-(3-methylbutanoyl)dihydrolipoyllysine + CO2 (R01702, EC 1.2.4.4). Catalysed by 2-oxoisovalerate dehydrogenase E1 component subunit alpha: CEQ32_04300; 2-oxoisovalerate dehydrogenase E1 component subunit beta: CEQ32_04305.
L-Alanine <=> Pyruvate. L-Alanine + NAD+ + H2O <=> Pyruvate + Ammonia + NADH + H+ (R00396, EC 1.4.1.1). Catalysed by alanine dehydrogenase: ald (CEQ32_04160).
L-Alanine <=> D-Alanine (R00401, EC 5.1.1.1). Catalysed by alanine racemase: alr (CEQ32_19995).
Formate <=> CO2. Formate + NAD+ <=> H+ + CO2 + NADH (R00519, EC 1.17.1.9). Catalysed by formate dehydrogenase major subunit: CEQ32_11555, CEQ32_14740, CEQ32_14760; formate dehydrogenase iron-sulfur subunit: CEQ32_14745, CEQ32_14765; formate dehydrogenase subunit gamma: CEQ32_14460, CEQ32_14750, CEQ32_14770, CEQ32_19970.
4-Guanidinobutanamide <=> 4-Guanidinobutanoate. 4-Guanidinobutanamide + H2O <=> 4-Guanidinobutanoate + Ammonia (R03180, EC 3.5.1.4). Catalysed by amidase: CEQ32_12015.
Indole <=> L-Tryptophan. L-Serine + Indole <=> L-Tryptophan + H2O (R00674, EC 4.2.1.20). Catalysed by tryptophan synthase alpha chain: CEQ32_01710; tryptophan synthase beta chain: trpB.
Pyridoxal phosphate <=> Pyridoxamine phosphate. Pyridoxamine phosphate + H2O + Oxygen <=> Pyridoxal phosphate + Ammonia + Hydrogen peroxide (R00277, EC 1.4.3.5). Catalysed by pyridoxamine 5'-phosphate oxidase: pdxH.
O-Phospho-L-serine <=> L-Cysteine. O-Phospho-L-serine + Hydrogen sulfide <=> L-Cysteine + Orthophosphate (R07274, EC 2.5.1.47). Catalysed by cysteine synthase: cysK.
Thymine <=> Thymidine. Thymidine + Orthophosphate <=> Thymine + 2-Deoxy-D-ribose 1-phosphate (R01570, EC 2.4.2.2, 2.4.2.4). Catalysed by thymidine phosphorylase: deoA (CEQ32_09820); purine/pyrimidine-nucleoside phosphorylase: CEQ32_17770.
Thymidine <=> dTMP. ATP + Thymidine <=> ADP + dTMP (R01567, EC 2.7.1.21). Catalysed by thymidine kinase: CEQ32_01035.
dTTP <=> dTMP. dTTP + H2O <=> dTMP + Diphosphate (R11323, EC 3.6.1.9, 3.6.1.-). Catalysed by nucleoside triphosphate diphosphatase: CEQ32_21860; nucleoside triphosphate pyrophosphatase: CEQ32_19245.
dTMP <=> Thymine. dTMP + H2O <=> Thymine + 2-Deoxy-D-ribose 1-phosphate (R12956, EC 3.2.2.10). Catalysed by pyrimidine/purine-5'-nucleotide nucleosidase: CEQ32_08415.
Thymidine <=> dTMP. dTMP + H2O <=> Thymidine + Orthophosphate (R01569, EC 3.1.3.5, 3.1.3.89, 3.1.3.-). Catalysed by 5'-nucleotidase: CEQ32_22485; 5'-nucleotidase: CEQ32_02630; 5'/3'-nucleotidase: CEQ32_21895; 5'-deoxynucleotidase: CEQ32_05235; pyrimidine 5'-nucleotidase: CEQ32_14145; 5'-nucleotidase / UDP-sugar diphosphatase: ushA.
Coenzyme F420 <=> Coenzyme F420-3. ATP + Coenzyme F420 + L-Glutamate <=> ADP + Coenzyme F420-3 + Orthophosphate (R09401, EC 6.3.2.32). Catalysed by gamma-F420-2:alpha-L-glutamate ligase: CEQ32_03360.
7,8-Diaminononanoate <=> 8-Amino-7-(carboxyamino)nonanoate. 7,8-Diaminononanoate + CO2 <=> 8-Amino-7-(carboxyamino)nonanoate (R12933, EC 6.3.3.3). Catalysed by dethiobiotin synthetase: bioD.
3-Hydroxypimeloyl-CoA <=> 3-Oxopimeloyl-CoA. 3-Hydroxypimeloyl-CoA + NAD+ <=> 3-Oxopimeloyl-CoA + NADH + H+ (R05305, EC 1.1.1.35). Catalysed by 3-hydroxyacyl-CoA dehydrogenase / enoyl-CoA hydratase / 3-hydroxybutyryl-CoA epimerase: fadJ; 3-hydroxyacyl-CoA dehydrogenase / enoyl-CoA hydratase / 3-hydroxybutyryl-CoA epimerase / enoyl-CoA isomerase: fadB.
3-Oxopimeloyl-CoA <=> Glutaryl-CoA. 3-Oxopimeloyl-CoA + CoA <=> Glutaryl-CoA + Acetyl-CoA (R05586, EC 2.3.1.16). Catalysed by acetyl-CoA acyltransferase: fadI, CEQ32_16325.
Biotin <=> Biotinyl-5'-AMP. ATP + Biotin <=> Diphosphate + Biotinyl-5'-AMP (R01074, EC 6.3.4.15). Catalysed by BirA family transcriptional regulator, biotin operon repressor / biotin---[acetyl-CoA-carboxylase] ligase: CEQ32_17160.
Biotinyl-5'-AMP <=> Holo-[carboxylase]. Biotinyl-5'-AMP + Apo-[carboxylase] <=> AMP + Holo-[carboxylase] (R05145, EC 6.3.4.15). Catalysed by BirA family transcriptional regulator, biotin operon repressor / biotin---[acetyl-CoA-carboxylase] ligase: CEQ32_17160.
HCO3- <=> CO2. HCO3- + H+ <=> CO2 + H2O (R10092, EC 4.2.1.1). Catalysed by carbonic anhydrase: CEQ32_05200.
Starch <=> alpha-D-Glucose. Starch + H2O <=> D-Glucose + Starch (R01790, EC 3.2.1.3). Catalysed by glucoamylase: CEQ32_05135.
Maltose <=> D-Glucose. Maltose + H2O <=> 2 D-Glucose (R00028, EC 3.2.1.20). Catalysed by alpha-glucosidase: CEQ32_05100, CEQ32_06130.
Maltose <=> D-Glucose. Amylose + n D-Glucose <=> n Maltose (R05196, EC 2.4.1.25). Catalysed by 4-alpha-glucanotransferase: malQ.
Tetrahydrobiopterin <=> 4a-Hydroxytetrahydrobiopterin. L-Phenylalanine + Tetrahydrobiopterin + Oxygen <=> L-Tyrosine + 4a-Hydroxytetrahydrobiopterin (R07211, EC 1.14.16.1). Catalysed by phenylalanine-4-hydroxylase: CEQ32_07870.
4a-Hydroxytetrahydrobiopterin <=> Dihydrobiopterin. 4a-Hydroxytetrahydrobiopterin <=> Dihydrobiopterin + H2O (R04734, EC 4.2.1.96). Catalysed by 4a-hydroxytetrahydrobiopterin dehydratase: CEQ32_07865.
Tetrahydrobiopterin <=> 7,8-Dihydrobiopterin. Tetrahydrobiopterin + NADP+ <=> 7,8-Dihydrobiopterin + NADPH + H+ (R11765, EC 1.5.1.3). Catalysed by dihydrofolate reductase: CEQ32_21070.
O-Acetyl-L-serine <=> S-Sulfo-L-cysteine. O-Acetyl-L-serine + Thiosulfate <=> S-Sulfo-L-cysteine + Acetate (R03132, EC 2.5.1.144). Catalysed by S-sulfo-L-cysteine synthase (O-acetyl-L-serine-dependent): CEQ32_21215.
Reduced FMN <=> Prenylated FMNH2. Dimethylallyl phosphate + Reduced FMN <=> Prenylated FMNH2 + Orthophosphate (R11225, EC 2.5.1.129). Catalysed by flavin prenyltransferase: CEQ32_20440.
L-Ribulose 5-phosphate <=> L-Ribulose. ATP + L-Ribulose <=> ADP + L-Ribulose 5-phosphate (R02439, EC 2.7.1.16). Catalysed by L-ribulokinase: CEQ32_04680.
S-(Hydroxymethyl)glutathione <=> S-Formylglutathione. S-(Hydroxymethyl)glutathione + NAD+ <=> S-Formylglutathione + NADH + H+ (R06983, EC 1.1.1.284). Catalysed by S-(hydroxymethyl)glutathione dehydrogenase / alcohol dehydrogenase: CEQ32_03615.
S-Formylglutathione <=> Formate. S-Formylglutathione + H2O <=> Formate + Glutathione (R00527, EC 3.1.2.12). Catalysed by S-formylglutathione hydrolase: fghA (CEQ32_03620).
Trimethylamine <=> Trimethylamine N-oxide. Trimethylamine + 2 Ferricytochrome c + H2O <=> Trimethylamine N-oxide + 2 Ferrocytochrome c + 2 H+ (R02560, EC 1.7.2.3). Catalysed by trimethylamine-N-oxide reductase (cytochrome c): torA (CEQ32_09755).
Molybdoenzyme molybdenum cofactor <=> Guanylyl molybdenum cofactor. Molybdoenzyme molybdenum cofactor + GTP <=> Guanylyl molybdenum cofactor + Diphosphate (R11581, EC 2.7.7.77). Catalysed by molybdenum cofactor guanylyltransferase: CEQ32_15900.
Molybdoenzyme molybdenum cofactor <=> Cytidylyl molybdenum cofactor. Molybdoenzyme molybdenum cofactor + CTP <=> Cytidylyl molybdenum cofactor + Diphosphate (R11582, EC 2.7.7.76). Catalysed by molybdenum cofactor cytidylyltransferase: CEQ32_01575.
Propanoate <=> Propanoyl-CoA. ATP + Propanoate + CoA <=> AMP + Diphosphate + Propanoyl-CoA (R00925, EC 6.2.1.1, 6.2.1.17). Catalysed by acetyl-CoA synthetase: acs; propionyl-CoA synthetase: prpE (CEQ32_06755).
Propanoate <=> Propanoyl phosphate. ATP + Propanoate <=> ADP + Propanoyl phosphate (R01353, EC 2.7.2.1). Catalysed by acetate kinase: CEQ32_01895.
myo-Inositol 4-phosphate <=> myo-Inositol. myo-Inositol 4-phosphate + H2O <=> myo-Inositol + Orthophosphate (R01186, EC 3.1.3.25). Catalysed by myo-inositol-1(or 4)-monophosphatase: CEQ32_03680.
Agmatine <=> N-Carbamoylputrescine. Agmatine + H2O <=> N-Carbamoylputrescine + Ammonia (R01416, EC 3.5.3.12). Catalysed by agmatine deiminase: aguA (CEQ32_12020).
3,4-Dihydroxymandelaldehyde <=> 3,4-Dihydroxyphenylethyleneglycol. 3,4-Dihydroxyphenylethyleneglycol + NAD+ <=> 3,4-Dihydroxymandelaldehyde + NADH + H+ (R04880, EC 1.1.1.1). Catalysed by S-(hydroxymethyl)glutathione dehydrogenase / alcohol dehydrogenase: CEQ32_03615; acetaldehyde dehydrogenase / alcohol dehydrogenase: CEQ32_06065; alcohol dehydrogenase: CEQ32_08685.
Creatinine <=> N-Methylhydantoin. Creatinine + H2O <=> N-Methylhydantoin + Ammonia (R02922, EC 3.5.4.21). Catalysed by cytosine/creatinine deaminase: CEQ32_09000.
L-Glutamate 5-semialdehyde <=> L-Glutamate. L-Glutamate 5-semialdehyde + NAD+ + H2O <=> L-Glutamate + NADH + H+ (R00245, EC 1.2.1.88). Catalysed by RHH-type transcriptional regulator, proline utilization regulon repressor / proline dehydrogenase / delta 1-pyrroline-5-carboxylate dehydrogenase: CEQ32_20560.
3'-Phosphoadenylyl sulfate <=> Adenylyl sulfate. 3'-Phosphoadenylyl sulfate + H2O <=> Adenylyl sulfate + Orthophosphate (R00508, EC 3.1.3.7). Catalysed by 3'(2'), 5'-bisphosphate nucleotidase: cysQ (CEQ32_07920), cysQ (CEQ32_17085).
D-Galactose <=> D-Tagatose (R13545, EC 5.3.1.4). Catalysed by L-arabinose isomerase: CEQ32_04670.
sn-Glycerol 3-phosphate <=> Glycerone phosphate. sn-Glycerol 3-phosphate + NAD+ <=> Glycerone phosphate + NADH + H+ (R00842, EC 1.1.1.94). Catalysed by glycerol-3-phosphate dehydrogenase (NAD(P)+): CEQ32_16510.
sn-Glycerol 3-phosphate <=> Glycerone phosphate. sn-Glycerol 3-phosphate + NADP+ <=> Glycerone phosphate + NADPH + H+ (R00844, EC 1.1.1.94). Catalysed by glycerol-3-phosphate dehydrogenase (NAD(P)+): CEQ32_16510.
sn-Glycerol 3-phosphate <=> Glycerol. ATP + Glycerol <=> ADP + sn-Glycerol 3-phosphate (R00847, EC 2.7.1.30). Catalysed by glycerol kinase: glpK (CEQ32_18610).
sn-Glycerol 3-phosphate <=> Glycerone phosphate. sn-Glycerol 3-phosphate + FAD <=> Glycerone phosphate + FADH2 (R00848, EC 1.1.5.3). Catalysed by glycerol-3-phosphate dehydrogenase: CEQ32_11580.
sn-Glycerol 3-phosphate <=> 1-Acyl-sn-glycerol 3-phosphate. Acyl phosphate + sn-Glycerol 3-phosphate <=> 1-Acyl-sn-glycerol 3-phosphate + Orthophosphate (R12241, EC 2.3.1.275). Catalysed by acyl phosphate:glycerol-3-phosphate acyltransferase: CEQ32_09500.
1-Organyl-2-lyso-sn-glycero-3-phosphocholine <=> 1-Radyl-2-acyl-sn-glycero-3-phosphocholine. 1-Radyl-2-acyl-sn-glycero-3-phosphocholine + H2O <=> 1-Organyl-2-lyso-sn-glycero-3-phosphocholine + Carboxylate (R07387, EC 3.1.1.4). Catalysed by phospholipase A1/A2: CEQ32_20785.
1,2-Diacyl-sn-glycerol <=> Phosphatidate. ATP + 1,2-Diacyl-sn-glycerol <=> ADP + Phosphatidate (R02240, EC 2.7.1.107). Catalysed by diacylglycerol kinase (ATP): CEQ32_03375.
N-Acetyl-D-glucosamine 6-phosphate <=> D-Glucosamine 6-phosphate. N-Acetyl-D-glucosamine 6-phosphate + H2O <=> D-Glucosamine 6-phosphate + Acetate (R02059, EC 3.5.1.25). Catalysed by N-acetylglucosamine-6-phosphate deacetylase: nagA (CEQ32_21635).
1-Aminocyclopropane-1-carboxylate <=> 2-Oxobutanoate. 1-Aminocyclopropane-1-carboxylate + H2O <=> 2-Oxobutanoate + Ammonia (R00997, EC 3.5.99.7). Catalysed by 1-aminocyclopropane-1-carboxylate deaminase: CEQ32_06365.
Globotriaosylceramide <=> Globoside. H2O + Globoside <=> N-Acetyl-D-galactosamine + Globotriaosylceramide (R05963, EC 3.2.1.52). Catalysed by hexosaminidase: CEQ32_21620.
GM3 <=> GM2. GM2 + H2O <=> GM3 + N-Acetyl-D-galactosamine (R06004, EC 3.2.1.52). Catalysed by hexosaminidase: CEQ32_21620.
CDP-diacylglycerol <=> Phosphatidylglycerophosphate. CDP-diacylglycerol + sn-Glycerol 3-phosphate <=> CMP + Phosphatidylglycerophosphate (R01801, EC 2.7.8.5). Catalysed by CDP-diacylglycerol---glycerol-3-phosphate 3-phosphatidyltransferase: pgsA (CEQ32_06930).
Phosphatidylglycerophosphate <=> Phosphatidylglycerol. Phosphatidylglycerophosphate + H2O <=> Phosphatidylglycerol + Orthophosphate (R02029, EC 3.1.3.27). Catalysed by phosphatidylglycerophosphatase A: CEQ32_21800; phosphatidylglycerophosphatase B: CEQ32_18290.
